Lysine biosynthesis in [Mannheimia] succiniciproducens MBEL55E
Subsystem of KBase model GCF_000007745.1, a genome-scale metabolic model of [Mannheimia] succiniciproducens MBEL55E. It holds 8 reactions and 5 genes.
The model file names no subsystems; reactions are grouped by the subsystem or pathway that their identifiers have in BiGG, VMH, KEGG or MetaCyc, so a group may be only a fragment of its pathway.

1. rxn03012 (rxn03012_c0), EC 3.5.99.-
   L-2-Amino-6-oxopimelate → H2O + H+ + tetrahydrodipicolinate  (cytosol)
   KEGG R04336

2. Succinyl-CoA:2,3,4,5-tetrahydropyridine-2,6-dicarboxylate N-succinyltransferase (rxn03031_c0), EC 2.3.1.117
   CoA + N-Succinyl-L-2-amino-6-oxopimelate → H2O + Succinyl-CoA + tetrahydrodipicolinate  (cytosol)
   Genes: MS_RS05400
   KEGG R04365

3. N-Succinyl-LL-2,6-diaminoheptanedioate amidohydrolase (rxn01973_c0), EC 3.5.1.18
   H2O + N-Succinyl-L-2,6-diaminopimelate ⇌ Succinate + LL-2,6-Diaminopimelate  (cytosol)
   Genes: MS_RS03115
   KEGG R02734

4. LL-2,6-Diaminoheptanedioate 2-epimerase (rxn01974_c0), EC 5.1.1.7
   LL-2,6-Diaminopimelate ⇌ meso-2,6-Diaminopimelate  (cytosol)
   Genes: MS_RS08185
   KEGG R02735

5. UDP-N-acetylmuramoyl-L-alanyl-D-glutamate:(L)-meso-2,6-diaminoheptanedioate gamma-ligase (ADP-forming) (rxn02011_c0), EC 6.3.2.13
   ATP + meso-2,6-Diaminopimelate + UDP-N-acetylmuramoyl-L-alanyl-D-glutamate → ADP + Phosphate + H+ + UDP-N-acetylmuramoyl-L-alanyl-D-gamma-glutamyl-meso-2-6-diaminopimelate  (cytosol)
   Genes: MS_RS07635
   KEGG R02788

6. UDP-N-acetylmuramoyl-L-alanyl-D-glutamyl-meso-2,6-diaminoheptanedioate:D-alanyl-D-alanine ligase(ADP-forming) (rxn03164_c0), EC 6.3.2.10, 6.3.2.15
   ATP + Ala-Ala + UDP-N-acetylmuramoyl-L-alanyl-D-gamma-glutamyl-meso-2-6-diaminopimelate → ADP + Phosphate + H+ + UDP-N-acetylmuramoyl-L-alanyl-D-glutamyl-6-carboxy-L-lysyl-D-alanyl- D-alanine  (cytosol)
   KEGG R04617

7. meso-2,6-diaminoheptanedioate carboxy-lyase (L-lysine-forming) (rxn00313_c0), EC 4.1.1.20
   H+ + meso-2,6-Diaminopimelate → CO2 + L-Lysine  (cytosol)
   Genes: MS_RS09505
   KEGG R00451

8. 2,3,4,5-Tetrahydrodipicolinate:NADP+ oxidoreductase (rxn02929_c0), EC 1.3.1.26
   NADPH + H+ + Dihydrodipicolinate → NADP + tetrahydrodipicolinate  (cytosol)
   KEGG R04199